Purine metabolism - Cereibacter sphaeroides ATCC 17029
KEGG pathway rsh00230
Organism: Cereibacter sphaeroides ATCC 17029 (Prokaryotes > Bacteria > Alphaproteobacteria > Cereibacter)
The steps and any description are KEGG's general ones. This genome's genes are matched to them by orthology.
Class: Metabolism > Nucleotide metabolism

De novo purine biosynthesis, PRPP + glutamine => IMP (module M00048, complete in this genome)
1) 5-Phospho-alpha-D-ribose 1-diphosphate + L-Glutamine => 5-Phosphoribosylamine. 5-Phosphoribosylamine + Diphosphate + L-Glutamate <=> L-Glutamine + 5-Phospho-alpha-D-ribose 1-diphosphate + H2O (R01072, EC 2.4.2.14). Catalysed by amidophosphoribosyltransferase: Rsph17029_1117.
2) 5-Phosphoribosylamine => 5'-Phosphoribosylglycinamide. ATP + 5-Phosphoribosylamine + Glycine <=> ADP + Orthophosphate + 5'-Phosphoribosylglycinamide (R04144, EC 6.3.4.13). Catalysed by phosphoribosylamine---glycine ligase: Rsph17029_0496.
3) 5'-Phosphoribosylglycinamide => 5'-Phosphoribosyl-N-formylglycinamide. 10-Formyltetrahydrofolate + 5'-Phosphoribosylglycinamide <=> Tetrahydrofolate + 5'-Phosphoribosyl-N-formylglycinamide (R04325, EC 2.1.2.2). Catalysed by phosphoribosylglycinamide formyltransferase 1: Rsph17029_0678.
4) 5'-Phosphoribosyl-N-formylglycinamide => 2-(Formamido)-N1-(5'-phosphoribosyl)acetamidine. ATP + 5'-Phosphoribosyl-N-formylglycinamide + L-Glutamine + H2O <=> ADP + Orthophosphate + 2-(Formamido)-N1-(5'-phosphoribosyl)acetamidine + L-Glutamate (R04463, EC 6.3.5.3). Catalysed by phosphoribosylformylglycinamidine synthase subunit PurS: Rsph17029_0802; phosphoribosylformylglycinamidine synthase subunit PurQ / glutaminase: Rsph17029_0803; phosphoribosylformylglycinamidine synthase subunit PurL: Rsph17029_1596.
5) 2-(Formamido)-N1-(5'-phosphoribosyl)acetamidine => Aminoimidazole ribotide. ATP + 2-(Formamido)-N1-(5'-phosphoribosyl)acetamidine <=> ADP + Orthophosphate + Aminoimidazole ribotide (R04208, EC 6.3.3.1). Catalysed by phosphoribosylformylglycinamidine cyclo-ligase: Rsph17029_0677.
6) Aminoimidazole ribotide => 5-Carboxyamino-1-(5-phospho-D-ribosyl)imidazole. ATP + Aminoimidazole ribotide + HCO3- <=> ADP + Orthophosphate + 5-Carboxyamino-1-(5-phospho-D-ribosyl)imidazole (R07404, EC 6.3.4.18). Catalysed by 5-(carboxyamino)imidazole ribonucleotide synthase: Rsph17029_0221.
7) 5-Carboxyamino-1-(5-phospho-D-ribosyl)imidazole <=> 1-(5-Phospho-D-ribosyl)-5-amino-4-imidazolecarboxylate (R07405, EC 5.4.99.18). Catalysed by 5-(carboxyamino)imidazole ribonucleotide mutase: Rsph17029_0222.
8) 1-(5-Phospho-D-ribosyl)-5-amino-4-imidazolecarboxylate <=> 1-(5'-Phosphoribosyl)-5-amino-4-(N-succinocarboxamide)-imidazole. ATP + 1-(5-Phospho-D-ribosyl)-5-amino-4-imidazolecarboxylate + L-Aspartate <=> ADP + Orthophosphate + 1-(5'-Phosphoribosyl)-5-amino-4-(N-succinocarboxamide)-imidazole (R04591, EC 6.3.2.6). Catalysed by phosphoribosylaminoimidazole-succinocarboxamide synthase: Rsph17029_0801, Rsph17029_0932.
9) 1-(5'-Phosphoribosyl)-5-amino-4-(N-succinocarboxamide)-imidazole <=> 1-(5'-Phosphoribosyl)-5-amino-4-imidazolecarboxamide. 1-(5'-Phosphoribosyl)-5-amino-4-(N-succinocarboxamide)-imidazole <=> Fumarate + 1-(5'-Phosphoribosyl)-5-amino-4-imidazolecarboxamide (R04559, EC 4.3.2.2). Catalysed by adenylosuccinate lyase: Rsph17029_0897.
10) 1-(5'-Phosphoribosyl)-5-amino-4-imidazolecarboxamide => 1-(5'-Phosphoribosyl)-5-formamido-4-imidazolecarboxamide. 10-Formyltetrahydrofolate + 1-(5'-Phosphoribosyl)-5-amino-4-imidazolecarboxamide <=> Tetrahydrofolate + 1-(5'-Phosphoribosyl)-5-formamido-4-imidazolecarboxamide (R04560, EC 2.1.2.3). Catalysed by phosphoribosylaminoimidazolecarboxamide formyltransferase / IMP cyclohydrolase: Rsph17029_2763.
11) 1-(5'-Phosphoribosyl)-5-formamido-4-imidazolecarboxamide <=> IMP. IMP + H2O <=> 1-(5'-Phosphoribosyl)-5-formamido-4-imidazolecarboxamide (R01127, EC 3.5.4.10). Catalysed by phosphoribosylaminoimidazolecarboxamide formyltransferase / IMP cyclohydrolase: Rsph17029_2763.

Adenine ribonucleotide degradation, AMP => Urate (module M00958, complete in this genome)
1) AMP => IMP. Reaction R00181. No gene is listed for this step.
2) IMP => Inosine. IMP + H2O <=> Inosine + Orthophosphate (R01126, EC 3.1.3.5). Catalysed by 5'/3'-nucleotidase: Rsph17029_1205; 5'-nucleotidase / UDP-sugar diphosphatase: Rsph17029_2615.
3) From the substrate of step 1: AMP => Adenosine. AMP + H2O <=> Adenosine + Orthophosphate (R00183, EC 3.1.3.5). Catalysed by 5'/3'-nucleotidase: Rsph17029_1205; 5'-nucleotidase / UDP-sugar diphosphatase: Rsph17029_2615.
4) Adenosine => Inosine. Adenosine + H2O <=> Inosine + Ammonia (R01560, EC 3.5.4.4). Catalysed by adenosine deaminase: Rsph17029_0250; purine-nucleoside/S-methyl-5'-thioadenosine phosphorylase / adenosine deaminase: Rsph17029_0230.
5) Inosine <=> Hypoxanthine. Inosine + Orthophosphate <=> Hypoxanthine + alpha-D-Ribose 1-phosphate (R01863, EC 2.4.2.1). Catalysed by purine-nucleoside phosphorylase: Rsph17029_0882; purine-nucleoside/S-methyl-5'-thioadenosine phosphorylase / adenosine deaminase: Rsph17029_0230.
6) Hypoxanthine => Xanthine. Hypoxanthine + NAD+ + H2O <=> Xanthine + NADH + H+ (R01768, EC 1.17.1.4). Catalysed by xanthine dehydrogenase YagR molybdenum-binding subunit: Rsph17029_3945; xanthine dehydrogenase YagS FAD-binding subunit: Rsph17029_3944; xanthine dehydrogenase small subunit: Rsph17029_3237; xanthine dehydrogenase large subunit: Rsph17029_3238; xanthine dehydrogenase YagT iron-sulfur-binding subunit: Rsph17029_3943.
7) Xanthine => Urate. Xanthine + NAD+ + H2O <=> Urate + NADH + H+ (R02103, EC 1.17.1.4). Catalysed by xanthine dehydrogenase YagR molybdenum-binding subunit: Rsph17029_3945; xanthine dehydrogenase YagS FAD-binding subunit: Rsph17029_3944; xanthine dehydrogenase small subunit: Rsph17029_3237; xanthine dehydrogenase large subunit: Rsph17029_3238; xanthine dehydrogenase YagT iron-sulfur-binding subunit: Rsph17029_3943.

Guanine ribonucleotide biosynthesis, IMP => GDP,GTP (module M00050, complete in this genome)
1) IMP => Xanthosine 5'-phosphate. IMP + NAD+ + H2O <=> Xanthosine 5'-phosphate + NADH + H+ (R01130, EC 1.1.1.205). Catalysed by IMP dehydrogenase: Rsph17029_1514.
2) Xanthosine 5'-phosphate => GMP. ATP + Xanthosine 5'-phosphate + Ammonia <=> AMP + Diphosphate + GMP (R01230, EC 6.3.5.2). Catalysed by GMP synthase (glutamine-hydrolysing): Rsph17029_1635. Alternatively: ATP + Xanthosine 5'-phosphate + L-Glutamine + H2O <=> AMP + Diphosphate + GMP + L-Glutamate (R01231, EC 6.3.5.2). Catalysed by GMP synthase (glutamine-hydrolysing): Rsph17029_1635.
3) GMP <=> GDP. ATP + GMP <=> ADP + GDP (R00332, EC 2.7.4.8). Catalysed by guanylate kinase: Rsph17029_1563.
4) GDP <=> GTP. ATP + GDP <=> ADP + GTP (R00330, EC 2.7.4.6). Catalysed by nucleoside-diphosphate kinase: Rsph17029_1538.

Adenine ribonucleotide biosynthesis, IMP => ADP,ATP (module M00049, complete in this genome)
1) IMP => N6-(1,2-Dicarboxyethyl)-AMP. GTP + IMP + L-Aspartate <=> GDP + Orthophosphate + N6-(1,2-Dicarboxyethyl)-AMP (R01135, EC 6.3.4.4). Catalysed by adenylosuccinate synthase: Rsph17029_2010.
2) N6-(1,2-Dicarboxyethyl)-AMP => AMP. N6-(1,2-Dicarboxyethyl)-AMP <=> Fumarate + AMP (R01083, EC 4.3.2.2). Catalysed by adenylosuccinate lyase: Rsph17029_0897.
3) AMP <=> ADP. ATP + AMP <=> 2 ADP (R00127, EC 2.7.4.3). Catalysed by adenylate kinase: Rsph17029_0382, Rsph17029_2231.
4) ADP <=> ATP. ATP + NDP <=> ADP + Nucleoside triphosphate (R00331, EC 2.7.4.6). Catalysed by nucleoside-diphosphate kinase: Rsph17029_1538.

Guanine ribonucleotide degradation, GMP => Urate (module M00959, complete in this genome)
1) GMP => Guanosine. GMP + H2O <=> Guanosine + Orthophosphate (R01227, EC 3.1.3.5). Catalysed by 5'/3'-nucleotidase: Rsph17029_1205; 5'-nucleotidase / UDP-sugar diphosphatase: Rsph17029_2615.
2) Guanosine <=> Guanine. Guanosine + Orthophosphate <=> Guanine + alpha-D-Ribose 1-phosphate (R02147, EC 2.4.2.1). Catalysed by purine-nucleoside phosphorylase: Rsph17029_0882; purine-nucleoside/S-methyl-5'-thioadenosine phosphorylase / adenosine deaminase: Rsph17029_0230.
3) Guanine => Xanthine. Guanine + H2O <=> Xanthine + Ammonia (R01676, EC 3.5.4.3). Catalysed by guanine deaminase: Rsph17029_0545.
4) Xanthine => Urate. Reaction R02103 (Rsph17029_3945, Rsph17029_3944, Rsph17029_3237, Rsph17029_3238, Rsph17029_3943), as in step 7 of module M00958.

Deoxyribonucleotide biosynthesis, ADP/GDP/CDP/UDP => dATP/dGTP/dCTP/dUTP (module M00053, partly present)
1) ADP => dADP. dADP + Thioredoxin disulfide + H2O <=> Thioredoxin + ADP (R02017, EC 1.17.4.1). Catalysed by ribonucleoside-diphosphate reductase alpha chain: Rsph17029_1162, Rsph17029_3230.
2) dADP <=> dATP. ATP + dADP <=> ADP + dATP (R01137, EC 2.7.4.6). Catalysed by nucleoside-diphosphate kinase: Rsph17029_1538.
3) New starting compound: GDP => dGDP. dGDP + Thioredoxin disulfide + H2O <=> GDP + Thioredoxin (R02019, EC 1.17.4.1). Catalysed by ribonucleoside-diphosphate reductase alpha chain: Rsph17029_1162, Rsph17029_3230.
4) dGDP <=> dGTP. ATP + dGDP <=> ADP + dGTP (R01857, EC 2.7.4.6). Catalysed by nucleoside-diphosphate kinase: Rsph17029_1538.
5) New starting compound: CDP => dCDP. dCDP + Thioredoxin disulfide + H2O <=> Thioredoxin + CDP (R02024, EC 1.17.4.1). Catalysed by ribonucleoside-diphosphate reductase alpha chain: Rsph17029_1162, Rsph17029_3230.
6) dCDP => dCTP. ATP + dCDP <=> ADP + dCTP (R02326, EC 2.7.4.6). Catalysed by nucleoside-diphosphate kinase: Rsph17029_1538.
7) New starting compound: UDP => dUDP. dUDP + Thioredoxin disulfide + H2O <=> Thioredoxin + UDP (R02018, EC 1.17.4.1). Catalysed by ribonucleoside-diphosphate reductase alpha chain: Rsph17029_1162, Rsph17029_3230.
8) dUDP => dUTP. ATP + dUDP <=> ADP + dUTP (R02331, EC 2.7.4.6). Catalysed by nucleoside-diphosphate kinase: Rsph17029_1538.

Further reactions
5-Hydroxyisourate => 5-Hydroxy-2-oxo-4-ureido-2,5-dihydro-1H-imidazole-5-carboxylate. 5-Hydroxyisourate + H2O <=> 5-Hydroxy-2-oxo-4-ureido-2,5-dihydro-1H-imidazole-5-carboxylate (R06601, EC 3.5.2.17). Catalysed by 5-hydroxyisourate hydrolase: Rsph17029_0207.
(S)-Allantoin <=> Allantoate. (S)-Allantoin + H2O <=> Allantoate (R02425, EC 3.5.2.5). Catalysed by allantoinase: Rsph17029_0206.
D-Ribose 5-phosphate => 5-Phospho-alpha-D-ribose 1-diphosphate. ATP + D-Ribose 5-phosphate <=> AMP + 5-Phospho-alpha-D-ribose 1-diphosphate (R01049, EC 2.7.6.1). Catalysed by ribose-phosphate pyrophosphokinase: Rsph17029_0976.
1-(5'-Phosphoribosyl)-5-amino-4-imidazolecarboxamide <=> 5-Amino-4-imidazolecarboxyamide. 1-(5'-Phosphoribosyl)-5-amino-4-imidazolecarboxamide + Diphosphate <=> 5-Amino-4-imidazolecarboxyamide + 5-Phospho-alpha-D-ribose 1-diphosphate (R04378, EC 2.4.2.7). Catalysed by adenine phosphoribosyltransferase: Rsph17029_0485.
AMP => Adenine. AMP + H2O <=> Adenine + D-Ribose 5-phosphate (R00182, EC 3.2.2.4). Catalysed by AMP nucleosidase: Rsph17029_0054.
Adenine => Hypoxanthine. Adenine + H2O <=> Hypoxanthine + Ammonia (R01244, EC 3.5.4.2). Catalysed by adenine deaminase: Rsph17029_2645.
Hypoxanthine => IMP. IMP + Diphosphate <=> Hypoxanthine + 5-Phospho-alpha-D-ribose 1-diphosphate (R01132, EC 2.4.2.8). Catalysed by hypoxanthine phosphoribosyltransferase: Rsph17029_1428.
Adenine <=> Deoxyadenosine. Deoxyadenosine + Orthophosphate <=> Adenine + 2-Deoxy-D-ribose 1-phosphate (R02557, EC 2.4.2.1). Catalysed by purine-nucleoside phosphorylase: Rsph17029_0882.
dAMP <=> dADP. ATP + dAMP <=> ADP + dADP (R01547, EC 2.7.4.3). Catalysed by adenylate kinase: Rsph17029_0382, Rsph17029_2231.
dAMP <=> Deoxyadenosine. dAMP + H2O <=> Deoxyadenosine + Orthophosphate (R02088, EC 3.1.3.5, 3.1.3.89). Catalysed by 5'/3'-nucleotidase: Rsph17029_1205; 5'-nucleotidase: Rsph17029_0168; 5'-nucleotidase / UDP-sugar diphosphatase: Rsph17029_2615.
Deoxyadenosine => Deoxyinosine. Deoxyadenosine + H2O <=> Deoxyinosine + Ammonia (R02556, EC 3.5.4.4). Catalysed by adenosine deaminase: Rsph17029_0250.
Deoxyinosine <=> Hypoxanthine. Deoxyinosine + Orthophosphate <=> Hypoxanthine + 2-Deoxy-D-ribose 1-phosphate (R02748, EC 2.4.2.1). Catalysed by purine-nucleoside phosphorylase: Rsph17029_0882.
AMP <=> Adenine. AMP + Diphosphate <=> Adenine + 5-Phospho-alpha-D-ribose 1-diphosphate (R00190, EC 2.4.2.7). Catalysed by adenine phosphoribosyltransferase: Rsph17029_0485.
Adenosine <=> Adenine. Adenosine + Orthophosphate <=> Adenine + alpha-D-Ribose 1-phosphate (R01561, EC 2.4.2.1). Catalysed by purine-nucleoside phosphorylase: Rsph17029_0882; purine-nucleoside/S-methyl-5'-thioadenosine phosphorylase / adenosine deaminase: Rsph17029_0230.
Xanthine => Xanthosine 5'-phosphate. Xanthosine 5'-phosphate + Diphosphate <=> Xanthine + 5-Phospho-alpha-D-ribose 1-diphosphate (R02142, EC 2.4.2.22, 2.4.2.8). Catalysed by hypoxanthine phosphoribosyltransferase: Rsph17029_1428; xanthine phosphoribosyltransferase: Rsph17029_1017.
Xanthosine 5'-phosphate => Xanthosine. Xanthosine 5'-phosphate + H2O <=> Xanthosine + Orthophosphate (R02719, EC 3.1.3.5). Catalysed by 5'/3'-nucleotidase: Rsph17029_1205; 5'-nucleotidase / UDP-sugar diphosphatase: Rsph17029_2615.
Xanthosine <=> Xanthine. Xanthosine + Orthophosphate <=> Xanthine + alpha-D-Ribose 1-phosphate (R02297, EC 2.4.2.1). Catalysed by purine-nucleoside phosphorylase: Rsph17029_0882.
(S)-Allantoin <=> (R)(-)-Allantoin (R03925, EC 5.1.99.3). Catalysed by allantoin racemase: Rsph17029_4060.
(S)-Ureidoglycine => (S)-Ureidoglycolate. (S)-Ureidoglycine + H2O <=> (S)-Ureidoglycolate + Ammonia (R05554, EC 3.5.3.26). Catalysed by (S)-ureidoglycine aminohydrolase: Rsph17029_0205.
(S)-Ureidoglycolate <=> Urea + Glyoxylate. (S)-Ureidoglycolate <=> Glyoxylate + Urea (R00776, EC 4.3.2.3). Catalysed by ureidoglycolate lyase: Rsph17029_0204.
Urea => HCO3- + Ammonia. Urea + 2 H2O <=> HCO3- + 2 Ammonia (R13420, EC 3.5.1.5). Catalysed by urease subunit alpha: Rsph17029_1950; urease subunit beta: Rsph17029_1953; urease subunit gamma: Rsph17029_1954.
ATP => AMP. ATP + H2O <=> AMP + Diphosphate (R00087, EC 3.6.1.9). Catalysed by nucleoside triphosphate diphosphatase: Rsph17029_1556.
Guanine => GMP. GMP + Diphosphate <=> Guanine + 5-Phospho-alpha-D-ribose 1-diphosphate (R01229, EC 2.4.2.22, 2.4.2.8). Catalysed by hypoxanthine phosphoribosyltransferase: Rsph17029_1428; xanthine phosphoribosyltransferase: Rsph17029_1017.
dGTP => dGMP. dGTP + H2O <=> dGMP + Diphosphate (R01855, EC 3.6.1.-). Catalysed by XTP/dITP diphosphohydrolase: Rsph17029_2883.
dGMP <=> Deoxyguanosine. dGMP + H2O <=> Deoxyguanosine + Orthophosphate (R01968, EC 3.1.3.5, 3.1.3.89). Catalysed by 5'/3'-nucleotidase: Rsph17029_1205; 5'-nucleotidase: Rsph17029_0168; 5'-nucleotidase / UDP-sugar diphosphatase: Rsph17029_2615.
dGMP <=> dGDP. ATP + dGMP <=> ADP + dGDP (R02090, EC 2.7.4.8). Catalysed by guanylate kinase: Rsph17029_1563.
N6-Succino-2-amino-2'-deoxyadenylate => dZMP. N6-Succino-2-amino-2'-deoxyadenylate <=> dZMP + Fumarate (R12851, EC 4.3.2.2). Catalysed by adenylosuccinate lyase: Rsph17029_0897.
dZMP => dZDP. dZMP + ATP <=> dZDP + ADP (R12852, EC 2.7.4.8). Catalysed by guanylate kinase: Rsph17029_1563.
dZDP => dZTP. dZDP + ATP <=> dZTP + ADP (R12853, EC 2.7.4.6). Catalysed by nucleoside-diphosphate kinase: Rsph17029_1538.
Deoxyguanosine <=> Guanine. Deoxyguanosine + Orthophosphate <=> Guanine + 2-Deoxy-D-ribose 1-phosphate (R01969, EC 2.4.2.1). Catalysed by purine-nucleoside phosphorylase: Rsph17029_0882.
dGTP => Deoxyguanosine. dGTP + H2O <=> Deoxyguanosine + Triphosphate (R01856, EC 3.1.5.1). Catalysed by dGTPase: Rsph17029_1317.
GTP => GMP. GTP + H2O <=> GMP + Diphosphate (R00426, EC 3.6.1.9). Catalysed by nucleoside triphosphate diphosphatase: Rsph17029_1556.
GTP => Guanosine 3'-diphosphate 5'-triphosphate. ATP + GTP <=> AMP + Guanosine 3'-diphosphate 5'-triphosphate (R00429, EC 2.7.6.5). Catalysed by GTP diphosphokinase / guanosine-3',5'-bis(diphosphate) 3'-diphosphatase: Rsph17029_0303.
Guanosine 3'-diphosphate 5'-triphosphate <=> Guanosine 3',5'-bis(diphosphate). Guanosine 3'-diphosphate 5'-triphosphate + H2O <=> Guanosine 3',5'-bis(diphosphate) + Orthophosphate (R03409, EC 3.6.1.11, 3.6.1.40). Catalysed by exopolyphosphatase / guanosine-5'-triphosphate,3'-diphosphate pyrophosphatase: Rsph17029_1413, Rsph17029_2438.
Guanosine 3',5'-bis(diphosphate) <=> GDP. Guanosine 3',5'-bis(diphosphate) + H2O <=> GDP + Diphosphate (R00336, EC 3.1.7.2). Catalysed by GTP diphosphokinase / guanosine-3',5'-bis(diphosphate) 3'-diphosphatase: Rsph17029_0303.
IDP <=> ITP. ATP + IDP <=> ADP + ITP (R00722, EC 2.7.4.6). Catalysed by nucleoside-diphosphate kinase: Rsph17029_1538.
ITP => IMP. ITP + H2O <=> IMP + Diphosphate (R00720, EC 3.6.1.66). Catalysed by XTP/dITP diphosphohydrolase: Rsph17029_2883; nucleoside triphosphate diphosphatase: Rsph17029_1556.
alpha-D-Ribose 1-phosphate <=> D-Ribose 5-phosphate (R01057, EC 5.4.2.2, 5.4.2.7). Catalysed by phosphoglucomutase: Rsph17029_1529; phosphopentomutase: Rsph17029_0249.
XTP => Xanthosine 5'-phosphate. XTP + H2O <=> Xanthosine 5'-phosphate + Diphosphate (R02720, EC 3.6.1.66). Catalysed by XTP/dITP diphosphohydrolase: Rsph17029_2883.
dIDP <=> dITP. ATP + dIDP <=> ADP + dITP (R03530, EC 2.7.4.6). Catalysed by nucleoside-diphosphate kinase: Rsph17029_1538.
dITP => 2'-Deoxyinosine 5'-phosphate. dITP + H2O <=> 2'-Deoxyinosine 5'-phosphate + Diphosphate (R03531, EC 3.6.1.66). Catalysed by XTP/dITP diphosphohydrolase: Rsph17029_2883.
2',3'-Cyclic AMP => 3'-AMP. 2',3'-Cyclic AMP + H2O <=> 3'-AMP (R03537, EC 3.1.4.16). Catalysed by 2',3'-cyclic-nucleotide 2'-phosphodiesterase / 3'-nucleotidase: Rsph17029_2364; 2',3'-cyclic-nucleotide 2'-phosphodiesterase: Rsph17029_2310.
3'-AMP => Adenosine. 3'-AMP + H2O <=> Adenosine + Orthophosphate (R01562, EC 3.1.3.6). Catalysed by 2',3'-cyclic-nucleotide 2'-phosphodiesterase / 3'-nucleotidase: Rsph17029_2364; 5'/3'-nucleotidase: Rsph17029_1205.
2',3'-Cyclic GMP => Guanosine 3'-phosphate. 2',3'-Cyclic GMP + H2O <=> Guanosine 3'-phosphate (R05135, EC 3.1.4.16). Catalysed by 2',3'-cyclic-nucleotide 2'-phosphodiesterase / 3'-nucleotidase: Rsph17029_2364; 2',3'-cyclic-nucleotide 2'-phosphodiesterase: Rsph17029_2310.
Guanosine 3'-phosphate => Guanosine. Guanosine 3'-phosphate + H2O <=> Guanosine + Orthophosphate (R02148, EC 3.1.3.6). Catalysed by 2',3'-cyclic-nucleotide 2'-phosphodiesterase / 3'-nucleotidase: Rsph17029_2364; 5'/3'-nucleotidase: Rsph17029_1205.
Sulfate => Adenylyl sulfate. ATP + Sulfate <=> Diphosphate + Adenylyl sulfate (R00529, EC 2.7.7.4). Catalysed by sulfate adenylyltransferase: Rsph17029_0227.

Compounds on the reference map, across all species
ATP; ADP; CO2; Ammonia; AMP; GDP; Glycine; DNA; GTP; RNA; Glyoxylate; 3'-Phosphoadenylyl sulfate; Adenosine 3',5'-bisphosphate; Sulfate; L-Glutamine; ITP; Urea; IDP; D-Ribose 5-phosphate; 5-Phospho-alpha-D-ribose 1-diphosphate; IMP; dATP; GMP; Adenine; Carbamoyl phosphate; dADP; Oxalate; Adenosine; Adenylyl sulfate; Guanine; Hypoxanthine; dGTP; HCO3-; Inosine; ADP-ribose; Deoxyguanosine; dAMP; dGDP; dGMP; Urate; Xanthine; Guanosine; Allantoate; Deoxyadenosine; 3',5'-Cyclic AMP; (S)-Ureidoglycolate; alpha-D-Ribose 1-phosphate; Xanthosine 5'-phosphate; XTP; Oxalureate; 3',5'-Cyclic GMP; Guanosine 3',5'-bis(diphosphate); P1,P4-Bis(5'-adenosyl)tetraphosphate; P1,P4-Bis(5'-guanosyl) tetraphosphate; dIDP; dITP; 3'-AMP; Oxamate; Xanthosine; (S)-Ureidoglycine; (R)(-)-Allantoin; (S)-Allantoin; 2',3'-Cyclic AMP; N-Formiminoglycine; 5-Phosphoribosylamine; Aminoimidazole ribotide; Adenosine tetraphosphate; Inosine 5'-tetraphosphate; N6-(1,2-Dicarboxyethyl)-AMP; 5'-Phosphoribosylglycinamide; 5-Amino-4-imidazolecarboxyamide; 5'-Phosphoribosyl-N-formylglycinamide; P1,P4-Bis(5'-xanthosyl) tetraphosphate; Guanosine 3'-diphosphate 5'-triphosphate; 2-(Formamido)-N1-(5'-phosphoribosyl)acetamidine; 1-(5'-Phosphoribosyl)-5-amino-4-imidazolecarboxamide; 1-(5'-Phosphoribosyl)-5-formamido-4-imidazolecarboxamide; 1-(5-Phospho-D-ribosyl)-5-amino-4-imidazolecarboxylate; 1-(5'-Phosphoribosyl)-5-amino-4-(N-succinocarboxamide)-imidazole; 5-Aminoimidazole; Deoxyinosine; Urate-3-ribonucleoside; 5-Ureido-4-imidazole carboxylate; 5-Amino-4-imidazole carboxylate; Acetyl adenylate; Guanosine 3'-phosphate; 2',3'-Cyclic GMP; Imidazolone; 2'-Deoxyinosine 5'-phosphate; P1,P3-Bis(5'-adenosyl) triphosphate; 5'-Benzoylphosphoadenosine; 5'-Butyrylphosphoinosine; 5-Hydroxyisourate; 5-Hydroxy-2-oxo-4-ureido-2,5-dihydro-1H-imidazole-5-carboxylate; 5-Carboxyamino-1-(5-phospho-D-ribosyl)imidazole; N6-Succino-2-amino-2'-deoxyadenylate; dZMP; dZDP; dZTP; 8-Hydroxyadenine; 2,8-Dihydroxyadenine

Modules complete in this genome
De novo purine biosynthesis, PRPP + glutamine => IMP (M00048)
Adenine ribonucleotide biosynthesis, IMP => ADP,ATP (M00049)
Guanine ribonucleotide biosynthesis, IMP => GDP,GTP (M00050)
PRPP biosynthesis, ribose-5P => PRPP (M00005)
Guanine ribonucleotide degradation, GMP => Urate (M00959)
Adenine ribonucleotide degradation, AMP => Urate (M00958)

Related pathways
Pentose phosphate pathway; Arginine biosynthesis; Alanine, aspartate and glutamate metabolism; Glycine, serine and threonine metabolism; Histidine metabolism; Glyoxylate and dicarboxylate metabolism; Thiamine metabolism; Riboflavin metabolism; Folate biosynthesis
